KBase model GCF_000195295.1: genome-scale metabolic model of Desulfobacca acetoxidans DSM 11109

The model has 867 reactions, 873 metabolites and 530 genes. Metabolites by compartment: cytosol 813, extracellular space 60.
The model file names no subsystems; reactions are grouped by the subsystem or pathway that their identifiers have in BiGG, VMH, KEGG or MetaCyc, so a group may be only a fragment of its pathway.

Subsystems (reactions, genes):
- Reactions with no subsystem: 183, 143
- Exchange and demand reactions: 63, 0
- Glycerophospholipid metabolism: 54, 12
- Purine metabolism: 40, 31
- Transport: 35, 20
- Porphyrin and chlorophyll metabolism: 31, 19
- Pyrimidine metabolism: 29, 19
- Fatty acid biosynthesis: 21, 12
- Phenylalanine, tyrosine and tryptophan biosynthesis: 18, 16
- Lipopolysaccharide biosynthesis: 18, 10
- Transport, Inner Membrane: 16, 26
- Valine, leucine and isoleucine degradation: 15, 8
- Glycolysis / Gluconeogenesis: 15, 18
- Arginine and proline metabolism: 14, 10
- Folate biosynthesis: 13, 8
- Glycine, serine and threonine metabolism: 13, 10
- Alanine, aspartate and glutamate metabolism: 12, 18
- Amino sugar and nucleotide sugar metabolism: 12, 16
- Cysteine and methionine metabolism: 12, 8
- Fatty acid elongation: 11, 3
- Pantothenate and CoA biosynthesis: 11, 8
- Ubiquinone and other terpenoid-quinone biosynthesis: 11, 6
- Histidine metabolism: 10, 10
- Nicotinate and nicotinamide metabolism: 10, 8
- Terpenoid backbone biosynthesis: 10, 4
- Lipopolysaccharide Biosynthesis / Recycling: 10, 1
- Riboflavin metabolism: 9, 4
- Citrate cycle (TCA cycle): 8, 7
- Inorganic Ion Transport and Metabolism: 8, 24
- Valine, leucine and isoleucine biosynthesis: 8, 6
- Cofactor and Prosthetic Group Biosynthesis: 7, 4
- Peptidoglycan biosynthesis: 7, 4
- Streptomycin biosynthesis: 6, 7
- Thiamine metabolism: 6, 5
- One carbon pool by folate: 6, 6
- Lysine biosynthesis: 6, 2
- Pentose phosphate pathway: 6, 7
- Vitamin B6 metabolism: 5, 5
- Methane metabolism: 4, 8
- Glyoxylate and dicarboxylate metabolism: 4, 5
- Pyruvate metabolism: 4, 8
- Oxidative Phosphorylation: 3, 4
- Starch and sucrose metabolism: 3, 2
- beta-Alanine metabolism: 3, 4
- Biotin metabolism: 3, 3
- D-Glutamine and D-glutamate metabolism: 3, 2
- Lipid A-core biosynthesis (E. coli K-12): 2, 1
- Fructose and mannose metabolism: 2, 1
- Inositol phosphate metabolism: 2, 1
- Fatty Acid Degradation: 2, 3
- Transport, extracellular: 2, 2
- Carbon fixation in photosynthetic organisms: 2, 2
- superpathway of chorismate metabolism: 2, 1
- Lysine degradation: 2, 1
- Nitrogen metabolism: 2, 4
- Galactose metabolism: 2, 4
- Citric Acid Cycle: 2, 2
- Glutathione metabolism: 2, 2
- Phenylalanine metabolism: 2, 3
- adenosylcobalamin biosynthesis II (aerobic): 2, 1
- D-Alanine metabolism: 2, 1
- aerobic respiration I (cytochrome c): 2, 4
- long-chain fatty acid activation: 2, 4
- Valine, leucine, and isoleucine metabolism: 2, 1
- Caffeine metabolism: 2, 0
- Fatty acid synthesis: 2, 0
- superpathway of (Kdo)2-lipid A biosynthesis: 1, 1
- Cysteine Metabolism: 1, 1
- Transport, Vacuolar: 1, 0
- Purine and Pyrimidine Biosynthesis: 1, 1
- Sulfur metabolism: 1, 2
- superpathway of phospholipid biosynthesis I (bacteria): 1, 2
- Peptidoglycan Metabolism: 1, 1
- superoxide radicals degradation: 1, 1
- Oxidoreduction of electron transfer metabolites: 1, 18
- ATP biosynthesis: 1, 6
- Butanoate metabolism: 1, 4
- superpathway of methylglyoxal degradation: 1, 1
- Selenocompound metabolism: 1, 1
- Phosphonate and phosphinate metabolism: 1, 1
- Central Metabolism: 1, 5
- Carbon fixation pathways in prokaryotes: 1, 2
- Glycerolipid metabolism: 1, 1
- Channel-type facilitator: 1, 1
- Nucleotide Metabolism: 1, 1
- Aminobenzoate degradation: 1, 2
- superpathway of histidine, purine, and pyrimidine biosynthesis: 1, 1
- Transport, Outer Membrane Porin: 1, 1
- Fatty acid activation: 1, 4
- L-lysine biosynthesis I: 1, 0
- Teichoic acid biosynthesis: 1, 0
- Fatty Acid Metabolism: 1, 0
- Lipids: 1, 0
- Threonine and Lysine Metabolism: 1, 0
- Toluene degradation: 1, 0
- L-leucine degradation I: 1, 0
- Propanoate metabolism: 1, 0

Biomass reaction GramNegativeBiomass auto biomass: 35.5403 H2O + 40.1102 ATP + 0.00309647 NAD + 0.00309647 NADP + 0.00309647 CoA + 0.00309647 FAD + 0.00309647 Pyridoxal phosphate + 0.00309647 S-Adenosyl-L-methionine + 0.219088 L-Glutamate + 0.00309647 Heme + 0.00309647 Mn2+ + 0.50987 Glycine + 0.00309647 Zn2+ + 0.427934 L-Alanine + 0.135407 GTP + 0.285438 L-Lysine + 0.200831 L-Aspartate + 0.00309647 GSH + 0.00309647 Sulfate + 0.246697 L-Arginine + 0.0841036 CTP + 0.219088 L-Glutamine + 0.179456 L-Serine + 0.00309647 TPP + 0.00309647 Cu2+ + 0.127801 L-Methionine + 0.0908319 UTP + 0.00309647 Ca2+ + 0.0472019 L-Tryptophan + 0.154519 L-Phenylalanine + 0.120677 L-Tyrosine + 0.0761465 L-Cysteine + 0.00309647 Tetrahydrofolate + 0.00309647 Cl- + 0.375389 L-Leucine + 0.015091 dATP + 0.00309647 Putrescine + 0.0792636 L-Histidine + 0.184355 L-Proline + 0.200831 L-Asparagine + 0.00309647 Co2+ + 0.352233 L-Valine + 0.211073 L-Threonine + 0.00309647 Calomide + 0.00309647 10-Formyltetrahydrofolate + 0.00309647 K+ + 0.00309647 Riboflavin + 0.0169494 dGTP + 0.00309647 Mg + 0.00309647 Spermidine + 0.241799 L-Isoleucine + 0.00309647 5-Methyltetrahydrofolate + 0.0169494 dCTP + 0.015091 TTP + 0.00309647 Siroheme + 0.0250106 Bactoprenyl diphosphate + 0.00309647 Fe2+ + 0.00309647 fe3 + 0.00309647 ACP + 0.00309647 2-Demethylmenaquinone 8 + 0.0250106 core oligosaccharide lipid A + 0.00309647 Menaquinone 8 + 0.010648 phosphatidylethanolamine dioctadecanoyl + 0.010648 Phosphatidylglycerol dioctadecanoyl + 0.00309647 Ubiquinone-8 + 0.0250106 Peptidoglycan polymer (n subunits) + 0.010648 Diisoheptadecanoylphosphatidylethanolamine + 0.010648 Dianteisoheptadecanoylphosphatidylethanolamine + 0.010648 Diisoheptadecanoylphosphatidylglycerol + 0.010648 Dianteisoheptadecanoylphosphatidylglycerol + 0.010648 Stearoylcardiolipin (B. subtilis) + 0.010648 Isoheptadecanoylcardiolipin (B. subtilis) + 0.010648 Anteisoheptadecanoylcardiolipin (B. subtilis) + Protein biosynthesis + DNA replication + RNA transcription => 40 ADP + 39.9969 Phosphate + 0.484599 PPi + 40 H+ + 0.00309647 Dimethylbenzimidazole + 0.00309647 Cobinamide + Biomass + 0.00309647 apo-ACP + 0.0250106 Peptidoglycan polymer (n-1 subunits)